Glycine, serine and threonine metabolism in Bartonella vinsonii subsp. berkhoffii (strain Winnie)
Subsystem of Path2Models BMID000000142271, a genome-scale metabolic model of Bartonella vinsonii subsp. berkhoffii (strain Winnie). It holds 16 reactions and 15 genes.
The model assigns no subsystems; reactions are grouped by the KEGG pathway of their KEGG reaction, so a group may be only a fragment of its pathway. Arrows are two-way because the pipeline did not curate directions.

reaction | equation | compartment | EC | gene rule | PMID
2-Phospho-D-glycerate 2,3-phosphomutase | 3-phospho-D-glycerate ⇌ 2-phospho-D-glycerate | intracellular | 5.4.2.1, 5.4.2.4 | BVwin_10700 | -
ATP:L-aspartate 4-phosphotransferase | ATP + L-aspartate(1-) ⇌ 4-phosphonato-L-aspartic acid(2-) + ADP | intracellular | 2.7.2.4 | BVwin_03020 | -
L-Aspartate-4-semialdehyde:NADP+ oxidoreductase (phosphorylating) | H(+) + 4-phosphonato-L-aspartic acid(2-) + NADPH ⇌ L-aspartate 4-semialdehyde + NADP(+) + phosphate | intracellular | 1.2.1.11 | BVwin_11730 | -
L-Homoserine:NAD+ oxidoreductase | H(+) + NADH(2-) + L-aspartate 4-semialdehyde ⇌ L-homoserine zwitterion + NAD(+) | intracellular | 1.1.1.3 | BVwin_08800 | -
ATP:L-homoserine O-phosphotransferase | H(+) + O-phosphonato-L-homoserine(2-) + ADP ⇌ ATP + L-homoserine zwitterion | intracellular | 2.7.1.39 | BVwin_03400 | -
L-homoserine:NADP+ oxidoreductase | H(+) + L-aspartate 4-semialdehyde + NADPH ⇌ L-homoserine zwitterion + NADP(+) | intracellular | 1.1.1.3 | BVwin_08800 | -
dihydrolipoylprotein:NAD+ oxidoreductase | H(+) + NADH(2-) + lipoylprotein ⇌ dihydrolipoylprotein + NAD(+) | intracellular | 1.8.1.4 | BVwin_05170 or BVwin_15070 | -
S-aminomethyldihydrolipoylprotein:(6S)-tetrahydrofolate aminomethyltransferase (ammonia-forming) | NH4(+) + dihydrolipoylprotein + (6R)-5,10-methylenetetrahydrofolate ⇌ (6S)-5,6,7,8-tetrahydrofolate + S(8)-aminomethyldihydrolipoylprotein | intracellular | 2.1.2.10 | BVwin_11690 or BVwin_08170 | -
glycine:lipoylprotein oxidoreductase (decarboxylating and acceptor-aminomethylating) | CO(2) + S(8)-aminomethyldihydrolipoylprotein ⇌ glycine + lipoylprotein | intracellular | 1.4.4.2 | BVwin_11670 | -
5,10-Methylenetetrahydrofolate:glycine hydroxymethyltransferase | (6R)-5,10-methylenetetrahydrofolate + H2O + glycine ⇌ L-serine + (6S)-5,6,7,8-tetrahydrofolate | intracellular | 2.1.2.1 | BVwin_08170 or BVwin_11690 | -
L-serine ammonia-lyase | NH4(+) + pyruvate ⇌ L-serine | intracellular | 4.2.1.13, 4.3.1.15, 4.3.1.17, 4.3.1.19 | BVwin_03660 or BVwin_05730 | -
CDP-diacylglycerol:L-serine 3-phosphatidyltransferase | H(+) + CMP + 3-sn-phosphatidyl-L-serine ⇌ a CDP-diacylglycerol + L-serine | intracellular | 2.7.8.8 | BVwin_04600 | -
L-Serine:glyoxylate aminotransferase | L-serine + glyoxylate ⇌ glycine + 3-hydroxypyruvate | intracellular | 2.6.1.45 | BVwin_08170 | -
3-Phosphoserine:2-oxoglutarate aminotransferase | 2-oxoglutarate + O-phospho-L-serine ⇌ 3-phospho-hydroxypyruvate + L-glutamate | intracellular | 2.6.1.52 | BVwin_02760 | -
L-threonine ammonia-lyase (2-oxobutanoate-forming) | NH4(+) + 2-oxobutanoate ⇌ L-threonine zwitterion | intracellular | 4.3.1.19 | BVwin_05730 | -
O-phospho-L-homoserine phosphate-lyase (adding water;L-threonine-forming) | O-phosphonato-L-homoserine(2-) + H2O ⇌ L-threonine zwitterion + phosphate | intracellular | 4.2.3.1, 4.2.99.2 | BVwin_03460 | -

Genes: BVwin_10700, BVwin_03020, BVwin_02760, BVwin_08170, BVwin_11690, BVwin_05730, BVwin_03460, BVwin_11730, BVwin_03660, BVwin_03400, BVwin_11670, BVwin_08800, BVwin_05170, BVwin_15070, BVwin_04600